One subsystem of Path2Models BMID000000140406, a genome-scale metabolic model of Micavibrio aeruginosavorus (strain ARL-13): 24 reactions and 32 genes.
The model assigns no subsystems; reactions are grouped by the KEGG pathway of their KEGG reaction, so a group may be only a fragment of its pathway. Arrows are two-way because the pipeline did not curate directions.

1. Acetyl-CoA:acetyl-CoA C-acetyltransferase, EC 2.3.1.16, 2.3.1.9
   CoA + acetoacetyl-CoA(4-) ⇌ 2 acetyl-CoA(4-)  (intracellular)
   Genes: MICA_858 or MICA_962

2. (S)-3-hydroxy-3-methylglutaryl-CoA acetoacetate-lyase (acetyl-CoA-forming), EC 4.1.3.4
   acetoacetate + acetyl-CoA(4-) ⇌ (3S)-3-hydroxy-3-methylglutaryl-CoA(5-)  (intracellular)
   Genes: MICA_889 or MetaCyc_GJBW_889_MONOMER

3. Acetyl-CoA:formate C-acetyltransferase, EC 1.97.1.4, 2.3.1.54
   CoA + pyruvate ⇌ acetyl-CoA(4-) + formate  (intracellular)
   Genes: MICA_1293 or MICA_1302 or MICA_1304 or MICA_1305 or MICA_1996 or MICA_663

4. pyruvate:ferredoxin 2-oxidoreductase (CoA-acetylating), EC 1.2.7.-, 1.2.7.1
   H(+) + CO(2) + reduced ferredoxin + acetyl-CoA(4-) ⇌ CoA + oxidized ferredoxin + pyruvate  (intracellular)
   Genes: MICA_1293 or MICA_1302 or MICA_1304 or MICA_1305 or MICA_1996 or MICA_663 or MetaCyc_GJBW_892_MONOMER

5. pyruvate:pyruvate acetaldehydetransferase (decarboxylating), EC 2.2.1.6, 4.1.3.18
   H(+) + 2 pyruvate ⇌ CO(2) + 2-acetyllactate  (intracellular)
   Genes: MICA_791

6. Glutaconyl-1-CoA carboxy-lyase, EC 1.3.8.6, 4.1.1.70
   H(+) + trans-glutaconyl-CoA ⇌ CO(2) + crotonoyl-CoA(4-)  (intracellular)
   Genes: MetaCyc_GJBW_984_MONOMER

7. Butanoyl-CoA:oxygen 2-oxidoreductase, EC 1.3.3.6, 1.3.8.1, 1.3.8.7, 1.3.99.-, 1.3.99.2, 1.3.99.3
   H(+) + crotonoyl-CoA(4-) + FADH2 ⇌ H(+) + butanoyl-CoA + FAD  (intracellular)
   Genes: MICA_881

8. Butanoyl-CoA:(acceptor) 2,3-oxidoreductase, EC 1.3.1.44, 1.3.8.1, 1.3.99.2
   H(+) + NADH(2-) + crotonoyl-CoA(4-) ⇌ butanoyl-CoA + NAD(+)  (intracellular)
   Genes: MICA_881

9. Butanoyl-CoA:acetate CoA-transferase, EC 2.8.3.8
   acetyl-CoA(4-) + butyrate ⇌ butanoyl-CoA + acetate  (intracellular)

10. butanal:NADP+ oxidoreductase (CoA-acylating), EC 1.2.1.10, 1.2.1.57
   H(+) + butanoyl-CoA + NADPH ⇌ butanal + CoA + NADP(+)  (intracellular)

11. R03545, EC 1.1.1.-
   H(+) + butanal + NADPH ⇌ butan-1-ol + NADP(+)  (intracellular)

12. Succinate-semialdehyde:NADP+ oxidoreductase, EC 1.2.1.16, 1.2.1.79
   2 H(+) + succinate(2-) + NADPH ⇌ 4-oxobutanoate + H2O + NADP(+)  (intracellular)
   Genes: MICA_105 or MetaCyc_GJBW_105_MONOMER

13. (R)-3-Hydroxybutanoyl-CoA:NADP+ oxidoreductase, EC 1.1.1.36
   H(+) + acetoacetyl-CoA(4-) + NADPH ⇌ (R)-3-hydroxybutanoyl-CoA(4-) + NADP(+)  (intracellular)
   Genes: MICA_963

14. R04254, EC 2.3.1.-
   CoA + poly(3-hydroxybutyrate) ⇌ (R)-3-hydroxybutanoyl-CoA(4-)  (intracellular)
   Genes: MICA_1031 or MICA_961

15. (3R)-3-Hydroxybutanoyl-CoA hydro-lyase, EC 1.1.1.36, 4.2.1.55
   H2O + crotonoyl-CoA(4-) ⇌ (R)-3-hydroxybutanoyl-CoA(4-)  (intracellular)

16. (S)-3-Hydroxybutanoyl-CoA:NADP+ oxidoreductase, EC 1.1.1.157, 1.1.1.35
   H(+) + acetoacetyl-CoA(4-) + NADPH ⇌ (S)-3-hydroxybutanoyl-CoA(4-) + NADP(+)  (intracellular)
   Genes: MICA_2383

17. (S)-3-Hydroxybutanoyl-CoA:NAD+ oxidoreductase, EC 1.1.1.157, 1.1.1.211, 1.1.1.35
   H(+) + NADH(2-) + acetoacetyl-CoA(4-) ⇌ (S)-3-hydroxybutanoyl-CoA(4-) + NAD(+)  (intracellular)
   Genes: MICA_2383

18. (S)-3-Hydroxybutanoyl-CoA hydro-lyase, EC 4.2.1.-, 4.2.1.116, 4.2.1.17, 4.2.1.55
   H2O + crotonoyl-CoA(4-) ⇌ (S)-3-hydroxybutanoyl-CoA(4-)  (intracellular)
   Genes: MICA_978 or MetaCyc_GJBW_886_MONOMER or MetaCyc_GJBW_978_MONOMER or MetaCyc_GJBW_2380_MONOMER

19. (R)-3-Hydroxybutanoate:NAD+ oxidoreductase, EC 1.1.1.30
   (R)-3-hydroxybutanoate + NAD(+) ⇌ H(+) + NADH(2-) + acetoacetate  (intracellular)
   Genes: MICA_266 or MetaCyc_GJBW_266_MONOMER

20. Acetoacetate:CoA ligase (AMP-forming), EC 6.2.1.16
   diphosphate(3-) + acetoacetyl-CoA(4-) + AMP ⇌ CoA + acetoacetate + ATP  (intracellular)
   Genes: MICA_234

21. Succinate-semialdehyde:NAD+ oxidoreductase, EC 1.2.1.16, 1.2.1.24
   2 H(+) + NADH(2-) + succinate(2-) ⇌ 4-oxobutanoate + H2O + NAD(+)  (intracellular)
   Genes: MICA_105

22. 4-aminobutanoate:2-oxoglutarate aminotransferase, EC 2.6.1.19
   4-oxobutanoate + L-glutamate ⇌ 4-aminobutanoate + 2-oxoglutarate  (intracellular)
   Genes: MetaCyc_GJBW_441_MONOMER

23. Succinate:ubiquinone oxidoreductase, EC 1.3.5.1
   succinate(2-) + Ubiquinone ⇌ Ubiquinol + fumarate(2-)  (intracellular)
   Genes: MICA_1919 or MICA_1923 or MICA_1924 or MICA_1925

24. Maleate cis-trans-isomerase, EC 5.2.1.1
   fumarate(2-) ⇌ maleate(2-)  (intracellular)

Subsystem: Butanoate metabolism